HCT_15_Zielinski_2017_core (PhysiCelldFBA/dfba_sbml_models): Reactions with no subsystem
Organism: Homo sapiens
21 reactions and 15 genes.

- 2 Acetyl-CoA <=> Acetoacetyl-CoA + CoA in the cytosol. acetyl-CoA C-acetyltransferase, encoded by ACAT2.
- Acetoacetyl-CoA + Acetyl-CoA + H2O => CoA + H+ + Hydroxymethylglutaryl-CoA in the cytosol. Hydroxymethylglutaryl CoA synthase (ir), encoded by HMGCS1 or HMGCS1.
- 2 Acetyl-CoA <=> Acetoacetyl-CoA + CoA in the mitochondrion. acetyl-CoA C-acetyltransferase, mitochondrial, encoded by (HADHA and HADHB) or ACAT1.
- N6-(1,2-Dicarboxyethyl)-AMP => AMP + Fumarate in the cytosol. adenylosuccinate lyase, encoded by ADSL or ADSL.
- (S)-2-[5-Amino-1-(5-phospho-D-ribosyl)imidazole-4-carboxamido]succinate => 5-Amino-1-(5-Phospho-D-ribosyl)imidazole-4-carboxamide + Fumarate in the cytosol. adenylosuccinate lyase, encoded by ADSL or ADSL.
- L-Aspartate + Carbamoyl phosphate <=> N-Carbamoyl-L-aspartate + H+ + Phosphate in the cytosol. aspartate carbamoyltransferase (reversible), encoded by CAD.
- 4,4-dimethylcholesta-8,14,24-trienol + H+ + NADPH <=> 4,4-dimethylzymosterol + NADP+ in the endoplasmic reticulum. C-14 sterol reductase, encoded by TM7SF2.
- Acetyl-CoA + L-Carnitine <=> O-Acetylcarnitine + CoA in the cytosol. carnitine O-acetyltransferase, no gene assigned.
- CMP + CTP <=> 2 CDP in the cytosol. cytidylate kinase (CMP,CTP), encoded by CMPK1.
- L-Glutamate + H2O + NAD+ => 2-Oxoglutarate + H+ + NADH + Ammonium in the mitochondrion. glutamate dehydrogenase (NAD) (mitochondrial), encoded by GLUD2 or GLUD1.
- Isocitrate + NADP+ <=> 2-Oxoglutarate + CO2 + NADPH in the mitochondrion. Isocitrate dehydrogenase (NADP+), encoded by IDH2.
- H+ + Bicarbonate <=> carbonic acid in the cytosol. carboxylic acid dissociation, no gene assigned.
- H2O + Stearoyl-CoA (n-C18:0CoA) <=> CoA + H+ + octadecanoate (n-C18:0) in the cytosol. RE0344C, encoded by ACOT6 or ACOT1 or BAAT.
- 0.587929 L-Alanine [cytosol] + 0.38028 L-Arginine [cytosol] + 0.323313 L-Asparagine [cytosol] + 0.261396 L-Aspartate [cytosol] + 35 ATP [cytosol] + 0.000624253 cardiolipin (homo sapiens) [cytosol] + 0.0334353 CTP [cytosol] + 0.00103217 diacylglycerol (homo sapiens) [cytosol] + 0.0145575 dATP [cytosol] + 0.00976962 dCTP [cytosol] + 0.0097481 dGTP [cytosol] + 0.0145463 dTTP [cytosol] + 0.319051 L-Glutamine [cytosol] + 0.387401 L-Glutamate [cytosol] + 0.504294 Glycine [cytosol] + 0.0344792 glycogen, structure 2 (glycogenin-1,6-{7[1,4-Glc], 4[1,4-Glc]}) [cytosol] + 0.055967 GTP [cytosol] + 35 H2O [cytosol] + 0.00829323 Hexadecanoate (n-C16:0) [cytosol] + 0.00331542 Hexadecenoate (n-C16:1) [cytosol] + 0.319813 L-Isoleucine [cytosol] + 0.548692 L-Leucine [cytosol] + 0.00247033 lysophosphatidylcholine (homo sapiens) [cytosol] + 0.552717 L-Lysine [cytosol] + 0.00145589 monoacylglycerol 2 (homo sapiens) [cytosol] + 0.00496087 octadecanoate (n-C18:0) [cytosol] + 0.0280855 octadecenoate (n-C18:1) [cytosol] + 0.0106446 phosphatidic acid (homo sapiens) [cytosol] + 0.0050159 phosphatidylinositol (homo sapiens) [cytosol] + 0.0228784 Phosphatidylcholine (homo sapiens) [cytosol] + 0.0182112 phosphatidylethanolamine (homo sapiens) [cytosol] + 0.170743 L-Phenylalanine [cytosol] + 0.00680845 phosphatidylserine (homo sapiens) [cytosol] + 0.385852 L-Serine [cytosol] + 0.0102153 sphingomyelin (homo sapiens) [cytosol] + 0.378004 L-Threonine [cytosol] + 0.0398475 L-Tryptophan [cytosol] + 0.150141 L-Tyrosine [cytosol] + 0.063323 UTP [cytosol] + 0.385554 L-Valine [cytosol] + 0.23785 L-Proline [mitochondrion] + 0.0291851 Cholesterol [endoplasmic reticulum] + 0.0249167 cholesterol ester [endoplasmic reticulum] => 35 ADP [cytosol] + 35 H+ [cytosol] + 35 Phosphate [cytosol]. biomass_reaction, no gene assigned.
- H2O + Octadecenoyl-CoA (n-C18:1CoA) => CoA + H+ + octadecenoate (n-C18:1) in the cytosol. RE3245C, no gene assigned.
- FAD + H+ + NADH => FADH2 + NAD+ in the cytosol. RE3347C, no gene assigned.
- NAD+ + L-Threonine => H+ + NADH + L-2-Amino-3-oxobutanoate in the cytosol. THR3D, no gene assigned.
- 10-Formyltetrahydrofolate + H2O + NADP+ => CO2 + H+ + NADPH + 5,6,7,8-Tetrahydrofolate in the mitochondrion. FTHFDHm, no gene assigned.
- NADPH => H+ + NADP+ in the cytosol. DM_nadph[c], no gene assigned.
- NADPH => H+ + NADP+ in the mitochondrion. DM_nadph[m], no gene assigned.
- NADH + NADP+ => NAD+ + NADPH in the mitochondrion. DM_nadh_trans[m], no gene assigned.